output_orthofinder_from_IAI1 (PaulineGHG/aucomana): 6-hydroxymethyl-dihydropterin diphosphate biosynthesis III (Chlamydia)
Organism: an organism or community that the file does not name
3 reactions and 4 genes.

1. GTP cyclohydrolase II
   3 H2O + GTP → 2 H+ + diphosphate + 2,5-diamino-6-(5-phospho-D-ribosylamino)pyrimidin-4(3H)-one + formate  (cytosol)
   Genes: EcHS_A1388

2. bifunctioal dihydroneopterin aldolase; dihydroneopterin triphosphate 2'-epimerase
   D-erythro-7,8-dihydroneopterin → 6-(hydroxymethyl)-7,8-dihydropterin + glycolaldehyde  (cytosol)
   Genes: (EcHS_A3236) or (EcHS_A2453)

3. 2-amino-4-hydroxy-6-hydroxymethyldihyropteridine pyrophosphokinase
   6-(hydroxymethyl)-7,8-dihydropterin + ATP → H+ + (7,8-dihydropterin-6-yl)methyl diphosphate + AMP  (cytosol)
   Genes: EcHS_A0145